SRR9219989.asm1 (Gibbons-Lab/2021_microbiome_course_data): Glycine and Serine Metabolism
Organism: an organism or community that the file does not name
17 reactions and 29 genes.
The model file names no subsystems; reactions are grouped by the subsystem or pathway that their identifiers have in BiGG, VMH, KEGG or MetaCyc, so a group may be only a fragment of its pathway.

- 4-Hydroxy-L-threonine ⇌ Glycolaldehyde + Glycine in the cytosol. 4-hydroxy-L-threonine aldolase, encoded by k141_252_103.
- L-Serine + 5,6,7,8-Tetrahydrofolate ⇌ Glycine + H2O + 5,10-Methylenetetrahydrofolate in the cytosol. Glycine hydroxymethyltransferase, reversible (EC 2.1.2.1), encoded by k141_237_48 or k141_264_100. Rhea 15481, 15482; KEGG R00945; MetaNetX MNXR100142.
- Acetyl-CoA + Glycine ⇌ L-2-Amino-3-oxobutanoate + Coenzyme A in the cytosol. Glycine C-acetyltransferase (EC 2.3.1.29, 2.3.1.37), encoded by k141_85_85. Rhea 20736, 20737; KEGG R00371; MetaNetX MNXR100313.
- (S)-2-Hydroxyglutarate + Nicotinamide adenine dinucleotide ⇌ 2-Oxoglutarate + H+ + Nicotinamide adenine dinucleotide - reduced in the cytosol. (S)-alpha-hydroxyglutarate dehydrogenase (EC 1.1.1.272, 1.1.1.399), encoded by k141_78_52. MetaNetX MNXR95630.
- Nicotinamide adenine dinucleotide phosphate + D-Serine ⇌ 2-Aminomalonate semialdehyde + H+ + Nicotinamide adenine dinucleotide phosphate - reduced in the cytosol. D-serine dehydrogenase, encoded by k141_217_23. Rhea 30107, 30108; MetaNetX MNXR97797.
- Nicotinamide adenine dinucleotide phosphate + L-Serine ⇌ 2-Aminomalonate semialdehyde + H+ + Nicotinamide adenine dinucleotide phosphate - reduced in the cytosol. L-serine dehydrogenase (EC 1.1.1.276), encoded by k141_217_23. Rhea 21596, 21597; KEGG R06126; MetaNetX MNXR101242.
- ATP + (R)-Glycerate → D-Glycerate 2-phosphate + ADP + H+ in the cytosol. Glycerate kinase (EC 2.7.1.165, 2.7.1.31), encoded by k141_221_54 or k141_33_9 or k141_72_24. Rhea 27377, 27378; KEGG R08572; MetaNetX MNXR100329.
- L-Aspartate 4-semialdehyde + H+ + Nicotinamide adenine dinucleotide - reduced → L-Homoserine + Nicotinamide adenine dinucleotide in the cytosol. Homoserine dehydrogenase  NADH   irreversible (EC 1.1.1.3), encoded by k141_66_74. Rhea 15757, 15758; KEGG R01773; MetaNetX MNXR100735.
- 3-Phospho-D-glycerate + Nicotinamide adenine dinucleotide → 3-Phosphohydroxypyruvate + H+ + Nicotinamide adenine dinucleotide - reduced in the cytosol. Phosphoglycerate dehydrogenase (EC 1.1.1.95), encoded by k141_192_87 or k141_78_52 or k141_85_16 or (k141_192_87 and k141_78_52). Rhea 12641, 12642; KEGG R01513; MetaNetX MNXR102527.
- 3-Phosphohydroxypyruvate + L-Glutamate → 2-Oxoglutarate + O-Phospho-L-serine in the cytosol. Phosphoserine transaminase (EC 2.6.1.52), encoded by k141_59_2. Rhea 14329, 14330; KEGG R04173; MetaNetX MNXR103225.
- H2O + O-Phospho-L-serine → Phosphate + L-Serine in the cytosol. Phosphoserine phosphatase (L-serine) (EC 3.1.3.3), encoded by k141_188_57 or k141_4_153. Rhea 21208, 21209; KEGG R00582; MetaNetX MNXR103260.
- L-Serine → Ammonium + Pyruvate in the cytosol. L-serine deaminase (EC 4.3.1.15, 4.3.1.17, 4.3.1.19), encoded by k141_150_9 or k141_189_68 or k141_192_198 or k141_221_44 or k141_221_49 or k141_24_39 or (k141_189_68 and k141_192_198). Rhea 19169, 19170; KEGG R00220, R00223; MetaNetX MNXR104339.
- H2O + O-Phospho-L-serine → Phosphate + L-Serine in the periplasm. Phospho-L-serine phosphatase (periplasmic) (EC 3.1.3.3), encoded by k141_152_32 or k141_263_17. Rhea 21208, 21209; KEGG R00582; MetaNetX MNXR103260.
- H2O + O2 + Sarcosine → Formaldehyde + Glycine + Hydrogen peroxide in the cytosol. Sarcosine oxidase (EC 1.5.3.1), encoded by k141_264_103 or k141_84_152. Rhea 13313, 13314; KEGG R00610; MetaNetX MNXR104272.
- D-Serine → Ammonium + Pyruvate in the cytosol. D-serine deaminase (EC 4.3.1.18), encoded by k141_10_1 or k141_192_198. Rhea 13977, 13978; KEGG R00221; MetaNetX MNXR104338.
- (S)-2-Hydroxyglutarate + O2 → 2-Oxoglutarate + Hydrogen peroxide in the cytosol. S-2-hydroxyglutarate oxidase, encoded by k141_65_26.
- Nicotinamide adenine dinucleotide + L-Threonine → L-2-Amino-3-oxobutanoate + H+ + Nicotinamide adenine dinucleotide - reduced in the cytosol. L-threonine dehydrogenase (EC 1.1.1.103), encoded by k141_85_57 or k141_85_84. Rhea 13161, 13162; KEGG R01465; MetaNetX MNXR103402.